A KEGG organism pathway
Organism: Acyrthosiphon pisum (pea aphid) (Eukaryotes > Animals > Insects > other Insecta) (part 4 of 9)
Derived from the reference map by orthology, which does not show that the pathway is active here.

[Reaction sequence 51]
(3) D-Mannose 1-phosphate <=> GDP-mannose. GTP + D-Mannose 1-phosphate <=> Diphosphate + GDP-mannose (R00885, EC 2.7.7.13). Catalysed by mannose-1-phosphate guanylyltransferase: Gmppb (100164461), Gmppa (100169009).

[Reaction sequence 52]
(1) L-Glutamate <=> gamma-L-Glutamyl-L-cysteine. ATP + L-Glutamate + L-Cysteine <=> ADP + Orthophosphate + gamma-L-Glutamyl-L-cysteine (R00894, EC 6.3.2.2). Catalysed by glutamate---cysteine ligase catalytic subunit: Gclc (100160633); glutamate---cysteine ligase regulatory subunit: Gclm (100163457).
(2) gamma-L-Glutamyl-L-cysteine <=> Glutathione. ATP + gamma-L-Glutamyl-L-cysteine + Glycine <=> ADP + Orthophosphate + Glutathione (R00497, EC 6.3.2.3). Catalysed by glutathione synthase: 100168938.

[Reaction sequence 53]
(1) Sphingosine <=> Sphingosine 1-phosphate. Sphingosine + ATP <=> Sphingosine 1-phosphate + ADP (R01926, EC 2.7.1.91). Catalysed by sphingosine kinase: 100168375.
(2) Sphingosine 1-phosphate <=> Ethanolamine phosphate. Sphingosine 1-phosphate <=> Ethanolamine phosphate + Hexadecenal (R06516, EC 4.1.2.27). Catalysed by sphinganine-1-phosphate aldolase: Sply (100162296).

[Reaction sequence 54]
(1) Starch <=> D-Glucose 1-phosphate. Starch + Orthophosphate <=> Amylose + D-Glucose 1-phosphate (R02111, EC 2.4.1.1). Catalysed by glycogen phosphorylase: Glyp (100159778); glycogen debranching enzyme: 100159564.
(2) D-Glucose 1-phosphate <=> D-Glucose 6-phosphate (R08639, EC 5.4.2.2). Catalysed by phosphoglucomutase: Pgm1.

[Reaction sequence 55]
(1) GDP-mannose <=> GDP-4-dehydro-6-deoxy-D-mannose. GDP-mannose <=> GDP-4-dehydro-6-deoxy-D-mannose + H2O (R00888, EC 4.2.1.47). Catalysed by GDPmannose 4,6-dehydratase: 100163729, 100168839.
(2) GDP-4-dehydro-6-deoxy-D-mannose <=> GDP-L-fucose. GDP-L-fucose + NADP+ <=> GDP-4-dehydro-6-deoxy-D-mannose + NADPH + H+ (R05692, EC 1.1.1.271). Catalysed by GDP-L-fucose synthase: Gmer (100166652).

[Reaction sequence 56 (genes listed for only part of it)]
(1) L-Lysine <=> N6-(L-1,3-Dicarboxypropyl)-L-lysine. N6-(L-1,3-Dicarboxypropyl)-L-lysine + NADP+ + H2O <=> L-Lysine + 2-Oxoglutarate + NADPH + H+ (R00716, EC 1.5.1.8). Catalysed by alpha-aminoadipic semialdehyde synthase: 100163885, 100166221.
(2) N6-(L-1,3-Dicarboxypropyl)-L-lysine <=> L-2-Aminoadipate 6-semialdehyde. N6-(L-1,3-Dicarboxypropyl)-L-lysine + NAD+ + H2O <=> L-Glutamate + L-2-Aminoadipate 6-semialdehyde + NADH + H+ (R02313, EC 1.5.1.9). Catalysed by alpha-aminoadipic semialdehyde synthase: 100163885, 100166221.
(3) L-2-Aminoadipate 6-semialdehyde <=> L-2-Aminoadipate. L-2-Aminoadipate 6-semialdehyde + NAD+ + H2O <=> L-2-Aminoadipate + NADH + H+ (R03102, EC 1.2.1.31). Catalysed by aldehyde dehydrogenase family 7 member A1: Aldh7A1. Alternatively: L-2-Aminoadipate 6-semialdehyde + NADP+ + H2O <=> L-2-Aminoadipate + NADPH + H+ (R03103, EC 1.2.1.31). Catalysed by aldehyde dehydrogenase family 7 member A1: Aldh7A1.
(4) L-2-Aminoadipate <=> 2-Oxoadipate. L-2-Aminoadipate + 2-Oxoglutarate <=> 2-Oxoadipate + L-Glutamate (R01939, EC 2.6.1.39). Catalysed by kynurenine/2-aminoadipate aminotransferase: 100159163, 100569638, 103310723.
(5) 2-Oxoadipate + Enzyme N6-(lipoyl)lysine => [Dihydrolipoyllysine-residue succinyltransferase] S-glutaryldihydrolipoyllysine. Reaction R01940 or R13166 then R13167. No gene is listed for this step.
(6) [Dihydrolipoyllysine-residue succinyltransferase] S-glutaryldihydrolipoyllysine => Glutaryl-CoA. Glutaryl-CoA + Enzyme N6-(dihydrolipoyl)lysine <=> CoA + [Dihydrolipoyllysine-residue succinyltransferase] S-glutaryldihydrolipoyllysine (R02571, EC 2.3.1.61). Catalysed by 2-oxoglutarate dehydrogenase E2 component (dihydrolipoamide succinyltransferase): 100162331.
- Alternative to steps 5-6: 2-Oxoadipate <=> Glutaryl-CoA. 2-Oxoadipate + CoA + NAD+ <=> Glutaryl-CoA + CO2 + NADH + H+ (R01933, EC 1.2.1.-). Catalysed by dihydrolipoyl dehydrogenase: 100162429; 2-oxoglutarate dehydrogenase E2 component (dihydrolipoamide succinyltransferase): 100162331.
(7) New starting compound: Enzyme N6-(dihydrolipoyl)lysine <=> Enzyme N6-(lipoyl)lysine. Reaction R07618 (100162429), as in step 6 of reaction sequence 5.
(8) From the product of step 6: Glutaryl-CoA <=> Crotonoyl-CoA. Glutaryl-CoA + Electron-transferring flavoprotein <=> Crotonoyl-CoA + Reduced electron-transferring flavoprotein + CO2 (R02488, EC 1.3.8.6). Catalysed by glutaryl-CoA dehydrogenase: 100163339.
(9) Crotonoyl-CoA <=> (S)-3-Hydroxybutanoyl-CoA. Reaction R03026 (Echs1, Mtpalpha), as in step 26 of reaction sequence 2.
(10) (S)-3-Hydroxybutanoyl-CoA <=> Acetoacetyl-CoA. Reaction R01975 (Hadh), as in step 27 of reaction sequence 2.

[Reaction sequence 57]
(1) 1-Phosphatidyl-D-myo-inositol <=> (GlcNAc)1 (Ino-P)1. UDP-N-acetyl-D-glucosamine + 1-Phosphatidyl-D-myo-inositol <=> UDP + G00143 (R05916, EC 2.4.1.198). Catalysed by phosphatidylinositol N-acetylglucosaminyltransferase subunit A: PIG-A (100161768); phosphatidylinositol N-acetylglucosaminyltransferase subunit H: 100162188; phosphatidylinositol N-acetylglucosaminyltransferase subunit C: PIG-C (100169381); phosphatidylinositol N-acetylglucosaminyltransferase subunit Q: PIG-Q (100574913); phosphatidylinositol N-acetylglucosaminyltransferase subunit P: PIG-P (100160016).
(2) (GlcNAc)1 (Ino-P)1 <=> (GlcN)1 (Ino-P)1. G00143 + H2O <=> G00144 + Acetate (R05917, EC 3.5.1.89). Catalysed by N-acetylglucosaminylphosphatidylinositol deacetylase: PIG-L (100167541).
(3) (GlcN)1 (Ino-P)1 <=> (GlcN)1 (Ino(acyl)-P)1. G00144 + Palmitoyl-CoA <=> G00145 + CoA (R05918, EC 2.3.-.-). Catalysed by glucosaminylphosphatidylinositol acyltransferase: 100163593.
(4) (GlcN)1 (Ino(acyl)-P)1 <=> (GlcN)1 (Ino(acyl)-P)1 (Man)1. Dolichyl phosphate D-mannose + G00145 <=> Dolichyl phosphate + G00146 (R05919, EC 2.4.1.-). Catalysed by GPI mannosyltransferase 1 subunit M: 100162304; GPI mannosyltransferase 1 subunit X: 100158821.
(5) (GlcN)1 (Ino(acyl)-P)1 (Man)1 <=> (GlcN)1 (Ino(acyl)-P)1 (Man)2. G00146 + Dolichyl phosphate D-mannose <=> G13128 + Dolichyl phosphate (R12350, EC 2.4.1.-). Catalysed by GPI mannosyltransferase 2: PIG-V (100167190).
(6) (GlcN)1 (Ino(acyl)-P)1 (Man)2 <=> (GlcN)1 (Ino(acyl)-P)1 (Man)2 (EtN)1 (P)1. G13128 + Phosphatidylethanolamine <=> G00148 + 1,2-Diacyl-sn-glycerol (R12351, EC 2.7.-.-). Catalysed by GPI ethanolamine phosphate transferase 1: PIG-N (100169073).
(7) (GlcN)1 (Ino(acyl)-P)1 (Man)2 (EtN)1 (P)1 <=> (GlcN)1 (Ino(acyl)-P)1 (Man)3 (EtN)1 (P)1. Dolichyl phosphate D-mannose + G00148 <=> Dolichyl phosphate + G00149 (R05922, EC 2.4.1.-). Catalysed by GPI mannosyltransferase 3: 100159894.
(8) (GlcN)1 (Ino(acyl)-P)1 (Man)3 (EtN)1 (P)1 <=> (GlcN)1 (Ino(acyl)-P)1 (Man)3 (EtN)2 (P)2. Phosphatidylethanolamine + G00149 <=> 1,2-Diacyl-sn-glycerol + G13044 (R08107, EC 2.7.-.-). Catalysed by GPI ethanolamine phosphate transferase 2/3 subunit F: PIG-F (103310430); GPI ethanolamine phosphate transferase 3 subunit O: PIG-O (100164505).
(9) (GlcN)1 (Ino(acyl)-P)1 (Man)3 (EtN)2 (P)2 <=> (GlcN)1 (Ino(acyl)-P)1 (Man)3 (EtN)3 (P)3. Phosphatidylethanolamine + G13044 <=> 1,2-Diacyl-sn-glycerol + G13152 (R12702, EC 2.7.-.-). Catalysed by GPI ethanolamine phosphate transferase 2/3 subunit F: PIG-F; ethanolamine phosphate transferase 2 subunit G: PIG-G (100159250).

[Reaction sequence 58 (genes listed for only part of it)]
(1) GTP <=> Formamidopyrimidine nucleoside triphosphate. Reaction R00428 (Pu), as in step 1 of reaction sequence 19.
(2) Formamidopyrimidine nucleoside triphosphate <=> 2,5-Diaminopyrimidine nucleoside triphosphate. Reaction R05046 (Pu), as in step 2 of reaction sequence 19.
(3) 2,5-Diaminopyrimidine nucleoside triphosphate <=> 2,5-Diamino-6-(5'-triphosphoryl-3',4'-trihydroxy-2'-oxopentyl)-amino-4-oxopyrimidine. Reaction R05048 (Pu), as in step 3 of reaction sequence 19.
(4) 2,5-Diamino-6-(5'-triphosphoryl-3',4'-trihydroxy-2'-oxopentyl)-amino-4-oxopyrimidine <=> 7,8-Dihydroneopterin 3'-triphosphate. Reaction R04639 (Pu), as in step 4 of reaction sequence 19.
(5) 7,8-Dihydroneopterin 3'-triphosphate <=> Dihydroneopterin phosphate. Reaction R04638. No gene is listed for this step.
(6) Dihydroneopterin phosphate <=> 7,8-Dihydroneopterin. Reaction R04621. No gene is listed for this step.
- Alternative to steps 5-6: 7,8-Dihydroneopterin 3'-triphosphate <=> 7,8-Dihydroneopterin. 7,8-Dihydroneopterin 3'-triphosphate + 3 H2O <=> 7,8-Dihydroneopterin + 3 Orthophosphate (R04620, EC 3.1.3.1). Catalysed by alkaline phosphatase: 100160260, 100165053, 100165509, 100167076, 100169125, 100570241.
(7) 7,8-Dihydroneopterin <=> 6-(Hydroxymethyl)-7,8-dihydropterin. Reaction R03504. No gene is listed for this step.
(8) 6-(Hydroxymethyl)-7,8-dihydropterin <=> 6-Hydroxymethyl-7,8-dihydropterin diphosphate. Reaction R03503. No gene is listed for this step.
(9) From the product of step 7: 6-(Hydroxymethyl)-7,8-dihydropterin <=> Dihydropteroate. Reaction R03066. No gene is listed for this step.
(10) From the product of step 8: 6-Hydroxymethyl-7,8-dihydropterin diphosphate <=> Dihydropteroate. Reaction R03067. No gene is listed for this step.
(11) Dihydropteroate <=> Dihydrofolate. ATP + Dihydropteroate + L-Glutamate <=> ADP + Orthophosphate + Dihydrofolate (R02237, EC 6.3.2.17). Catalysed by folylpolyglutamate synthase: Fpgs1 (100161443).
(12) Dihydrofolate <=> Tetrahydrofolate. Tetrahydrofolate + NAD+ <=> Dihydrofolate + NADH + H+ (R00936, EC 1.5.1.3). Catalysed by dihydrofolate reductase: Dhfr (100161593). Alternatively: Tetrahydrofolate + NADP+ <=> Dihydrofolate + NADPH + H+ (R00939, EC 1.5.1.3). Catalysed by dihydrofolate reductase: Dhfr.

[Reaction sequence 59 (genes listed for only part of it)]
(1) L-Methionine <=> S-Adenosyl-L-methionine. Reaction R00177 (100163756, 100164058, 100169241, 115032974), as in step 1 of reaction sequence 28.
(2) S-Adenosyl-L-methionine <=> S-Adenosylmethioninamine. S-Adenosyl-L-methionine + H+ <=> S-Adenosylmethioninamine + CO2 (R00178, EC 4.1.1.50). Catalysed by S-adenosylmethionine decarboxylase: SamDC (100144779).
(3) S-Adenosylmethioninamine <=> 5'-Methylthioadenosine. S-Adenosylmethioninamine + Putrescine <=> 5'-Methylthioadenosine + Spermidine (R01920, EC 2.5.1.16). Catalysed by spermidine synthase: 100164999, 100166082, 100168437.
(4) 5'-Methylthioadenosine <=> 5-Methylthio-D-ribose. Reaction R01401. No gene is listed for this step.
(5) 5-Methylthio-D-ribose <=> S-Methyl-5-thio-D-ribose 1-phosphate. Reaction R04143. No gene is listed for this step.
- Alternative to steps 4-5: 5'-Methylthioadenosine <=> S-Methyl-5-thio-D-ribose 1-phosphate. 5'-Methylthioadenosine + Orthophosphate <=> Adenine + S-Methyl-5-thio-D-ribose 1-phosphate (R01402, EC 2.4.2.28). Catalysed by 5'-methylthioadenosine phosphorylase: Mtap (100163548).
(6) S-Methyl-5-thio-D-ribose 1-phosphate <=> S-Methyl-5-thio-D-ribulose 1-phosphate (R04420, EC 5.3.1.23). Catalysed by methylthioribose-1-phosphate isomerase: 100165102.
(7) S-Methyl-5-thio-D-ribulose 1-phosphate <=> 2,3-Diketo-5-methylthiopentyl-1-phosphate. S-Methyl-5-thio-D-ribulose 1-phosphate <=> 2,3-Diketo-5-methylthiopentyl-1-phosphate + H2O (R07392, EC 4.2.1.109). Catalysed by methylthioribulose-1-phosphate dehydratase: 100159884.
(8) 2,3-Diketo-5-methylthiopentyl-1-phosphate <=> 2-Hydroxy-3-keto-5-methylthiopentenyl-1-phosphate. Reaction R07393. No gene is listed for this step.
(9) 2-Hydroxy-3-keto-5-methylthiopentenyl-1-phosphate <=> 1,2-Dihydroxy-5-(methylthio)pent-1-en-3-one. Reaction R07394. No gene is listed for this step.
- Alternative to steps 8-9: 2,3-Diketo-5-methylthiopentyl-1-phosphate <=> 1,2-Dihydroxy-5-(methylthio)pent-1-en-3-one. 2,3-Diketo-5-methylthiopentyl-1-phosphate + H2O <=> 1,2-Dihydroxy-5-(methylthio)pent-1-en-3-one + Orthophosphate (R07395, EC 3.1.3.77). Catalysed by enolase-phosphatase E1: Enoph (100167644).
(10) 1,2-Dihydroxy-5-(methylthio)pent-1-en-3-one <=> 4-Methylthio-2-oxobutanoic acid. 1,2-Dihydroxy-5-(methylthio)pent-1-en-3-one + Oxygen <=> 4-Methylthio-2-oxobutanoic acid + Formate (R07364, EC 1.13.11.54). Catalysed by 1,2-dihydroxy-3-keto-5-methylthiopentene dioxygenase: Adi1 (100161243).
(11) 4-Methylthio-2-oxobutanoic acid => L-Methionine. Reaction R07396 or R12507. No gene is listed for this step.

[Reaction sequence 60 (genes listed for only part of it)]
(1) D-Ribulose 1,5-bisphosphate <=> 2-Phosphoglycolate + 3-Phospho-D-glycerate. Reaction R03140. No gene is listed for this step.
(2) 2-Phosphoglycolate <=> Glycolate. Reaction R01334. No gene is listed for this step.
(3) Glycolate + Oxygen <=> Glyoxylate + Hydrogen peroxide (R00475, EC 1.1.3.15). Catalysed by (S)-2-hydroxy-acid oxidase: Hao (100168515).
(4) Hydrogen peroxide => Oxygen. 2 Hydrogen peroxide <=> Oxygen + 2 H2O (R00009, EC 1.11.1.6). Catalysed by catalase: Cat (100159682).
(5) From the product of step 3: Glyoxylate + L-Glutamate <=> 2-Oxoglutarate + Glycine. Glycine + 2-Oxoglutarate <=> Glyoxylate + L-Glutamate (R00372, EC 2.6.1.44). Catalysed by alanine-glyoxylate transaminase / (R)-3-amino-2-methylpropionate-pyruvate transaminase: 100163196.
- Alternative to step 5: Glyoxylate <=> Glycine. L-Alanine + Glyoxylate <=> Pyruvate + Glycine (R00369, EC 2.6.1.44). Catalysed by alanine-glyoxylate transaminase / (R)-3-amino-2-methylpropionate-pyruvate transaminase: 100163196.
(6) Glycine <=> L-Serine. Reaction R00945 (Shmt), as in step 1 of reaction sequence 23.
(7) L-Serine + Glyoxylate <=> Hydroxypyruvate + Glycine. Reaction R00588. No gene is listed for this step.
(8) Hydroxypyruvate <=> D-Glycerate. D-Glycerate + NAD+ <=> Hydroxypyruvate + NADH + H+ (R01388, EC 1.1.1.81). Catalysed by glyoxylate/hydroxypyruvate reductase: 100160394, 100160724, 100162566, 100167268, 100571998. Alternatively: D-Glycerate + NADP+ <=> Hydroxypyruvate + NADPH + H+ (R01392, EC 1.1.1.79, 1.1.1.81). Catalysed by glyoxylate/hydroxypyruvate reductase: 100160394, 100160724, 100162566, 100167268, 100571998.
(9) D-Glycerate <=> 3-Phospho-D-glycerate. Reaction R01514. No gene is listed for this step.
(10) From the product of step 7: Glycine <=> Ammonia. Reaction R01221 (100164013, 100162429, 100161583, ppl), as in step 4 of reaction sequence 32.

[Reaction sequence 61 (genes listed for only part of it)]
(1) AMP <=> IMP. AMP + H2O <=> IMP + Ammonia (R00181, EC 3.5.4.6). Catalysed by AMP deaminase: AMPdeam (100167425).
(2) IMP <=> Inosine. IMP + H2O <=> Inosine + Orthophosphate (R01126, EC 3.1.3.5). Catalysed by 5'-nucleotidase: 100159257, Nt5b (100166892); 5'-nucleotidase: 100160663, 100161212, 100162698, 100164432, 100169565, 103309602, 103311672.
(3) From the substrate of step 1: AMP <=> Adenosine. AMP + H2O <=> Adenosine + Orthophosphate (R00183, EC 3.1.3.5). Catalysed by 5'-nucleotidase: 100159257, Nt5b; 5'-nucleotidase: 100160663, 100161212, 100162698, 100164432, 100169565, 103309602, 103311672.
(4) Adenosine <=> Inosine. Reaction R01560. No gene is listed for this step.
(5) Inosine <=> Hypoxanthine. Reaction R01863. No gene is listed for this step.
(6) Hypoxanthine <=> Xanthine. Hypoxanthine + NAD+ + H2O <=> Xanthine + NADH + H+ (R01768, EC 1.17.1.4). Catalysed by xanthine dehydrogenase/oxidase: ry (100169249). Alternatively: Hypoxanthine + Oxygen + H2O <=> Xanthine + Hydrogen peroxide (R01769, EC 1.17.3.2). Catalysed by xanthine dehydrogenase/oxidase: ry.
(7) Xanthine <=> Urate. Xanthine + NAD+ + H2O <=> Urate + NADH + H+ (R02103, EC 1.17.1.4). Catalysed by xanthine dehydrogenase/oxidase: ry. Alternatively: Xanthine + H2O + Oxygen <=> Urate + Hydrogen peroxide (R02107, EC 1.17.3.2). Catalysed by xanthine dehydrogenase/oxidase: ry.

[Reaction sequence 62]
(1) L-Glutamine <=> Carbamoyl phosphate. 2 ATP + L-Glutamine + HCO3- + H2O <=> 2 ADP + Orthophosphate + L-Glutamate + Carbamoyl phosphate (R00575, EC 6.3.5.5). Catalysed by carbamoyl-phosphate synthase / aspartate carbamoyltransferase / dihydroorotase: r (100163703).
(2) Carbamoyl phosphate <=> N-Carbamoyl-L-aspartate. Carbamoyl phosphate + L-Aspartate <=> Orthophosphate + N-Carbamoyl-L-aspartate (R01397, EC 2.1.3.2). Catalysed by carbamoyl-phosphate synthase / aspartate carbamoyltransferase / dihydroorotase: r.
(3) N-Carbamoyl-L-aspartate <=> (S)-Dihydroorotate. (S)-Dihydroorotate + H2O <=> N-Carbamoyl-L-aspartate (R01993, EC 3.5.2.3). Catalysed by carbamoyl-phosphate synthase / aspartate carbamoyltransferase / dihydroorotase: r.
(4) (S)-Dihydroorotate <=> Orotate. (S)-Dihydroorotate + Quinone <=> Orotate + Hydroquinone (R01868, EC 1.3.5.2). Catalysed by dihydroorotate dehydrogenase: Dhod (100162407).
(5) Orotate + 5-Phospho-alpha-D-ribose 1-diphosphate <=> Orotidine 5'-phosphate. Orotidine 5'-phosphate + Diphosphate <=> Orotate + 5-Phospho-alpha-D-ribose 1-diphosphate (R01870, EC 2.4.2.10). Catalysed by uridine monophosphate synthetase: 100158839, 100162541.
(6) Orotidine 5'-phosphate <=> UMP. Orotidine 5'-phosphate <=> UMP + CO2 (R00965, EC 4.1.1.23). Catalysed by uridine monophosphate synthetase: 100158839, 100162541.

[Reaction sequence 63 (genes listed for only part of it)]
(1) Propanoyl-CoA <=> Propenoyl-CoA. Electron-transferring flavoprotein + Propanoyl-CoA <=> Reduced electron-transferring flavoprotein + Propenoyl-CoA (R04432, EC 1.3.8.1). Catalysed by butyryl-CoA dehydrogenase: 100166852, Arc42. Alternatively: Propanoyl-CoA + Oxygen <=> Propenoyl-CoA + Hydrogen peroxide (R12356, EC 1.3.3.6). Catalysed by acyl-CoA oxidase: 100159207, 100163509, 100168090.
(2) Propenoyl-CoA <=> 3-Hydroxypropionyl-CoA. 3-Hydroxypropionyl-CoA <=> Propenoyl-CoA + H2O (R03045, EC 4.2.1.17). Catalysed by enoyl-CoA hydratase: Echs1; enoyl-CoA hydratase / long-chain 3-hydroxyacyl-CoA dehydrogenase: Mtpalpha.
(3) 3-Hydroxypropionyl-CoA <=> 3-Hydroxypropanoate. 3-Hydroxypropanoate + CoA <=> 3-Hydroxypropionyl-CoA + H2O (R03158, EC 3.1.2.4). Catalysed by 3-hydroxyisobutyryl-CoA hydrolase: Hibch (100165582).
(4) 3-Hydroxypropanoate <=> 3-Oxopropanoate. Reaction R01608. No gene is listed for this step.
(5) 3-Oxopropanoate <=> Acetyl-CoA. 3-Oxopropanoate + CoA + NAD+ <=> Acetyl-CoA + CO2 + NADH + H+ (R00705, EC 1.2.1.18, 1.2.1.27). Catalysed by malonate-semialdehyde dehydrogenase (acetylating) / methylmalonate-semialdehyde dehydrogenase: 100168589. Alternatively: 3-Oxopropanoate + CoA + NADP+ <=> Acetyl-CoA + CO2 + NADPH + H+ (R00706, EC 1.2.1.18). Catalysed by malonate-semialdehyde dehydrogenase (acetylating) / methylmalonate-semialdehyde dehydrogenase: 100168589.

[Reaction sequence 64 (genes listed for only part of it)]
(1) (25S)-3alpha,7alpha,12alpha-Trihydroxy-5beta-cholestan-26-oyl-CoA <=> (24E)-3alpha,7alpha,12alpha-Trihydroxy-5beta-cholest-24-enoyl-CoA. Reaction R08735. No gene is listed for this step.
(2) (24E)-3alpha,7alpha,12alpha-Trihydroxy-5beta-cholest-24-enoyl-CoA <=> (24R,25R)-3alpha,7alpha,12alpha,24-Tetrahydroxy-5beta-cholestanoyl-CoA. (24R,25R)-3alpha,7alpha,12alpha,24-Tetrahydroxy-5beta-cholestanoyl-CoA <=> (24E)-3alpha,7alpha,12alpha-Trihydroxy-5beta-cholest-24-enoyl-CoA + H2O (R04813, EC 4.2.1.107). Catalysed by (3R)-3-hydroxyacyl-CoA dehydrogenase / 3a,7a,12a-trihydroxy-5b-cholest-24-enoyl-CoA hydratase / enoyl-CoA hydratase 2: Mfe2.
(3) (24R,25R)-3alpha,7alpha,12alpha,24-Tetrahydroxy-5beta-cholestanoyl-CoA <=> 3alpha,7alpha,12alpha-Trihydroxy-5beta-24-oxocholestanoyl-CoA. (24R,25R)-3alpha,7alpha,12alpha,24-Tetrahydroxy-5beta-cholestanoyl-CoA + NAD+ <=> 3alpha,7alpha,12alpha-Trihydroxy-5beta-24-oxocholestanoyl-CoA + NADH + H+ (R04812, EC 1.1.1.-). Catalysed by (3R)-3-hydroxyacyl-CoA dehydrogenase / 3a,7a,12a-trihydroxy-5b-cholest-24-enoyl-CoA hydratase / enoyl-CoA hydratase 2: Mfe2.
(4) 3alpha,7alpha,12alpha-Trihydroxy-5beta-24-oxocholestanoyl-CoA <=> Choloyl-CoA. Propanoyl-CoA + Choloyl-CoA <=> CoA + 3alpha,7alpha,12alpha-Trihydroxy-5beta-24-oxocholestanoyl-CoA (R03719, EC 2.3.1.176). Catalysed by sterol carrier protein 2: ScpX.
(5) New starting compound: (25S)-3alpha,7alpha-Dihydroxy-5beta-cholestanoyl-CoA <=> (24E)-3alpha,7alpha-Dihydroxy-5beta-cholest-24-enoyl-CoA. Reaction R08740. No gene is listed for this step.
(6) (24E)-3alpha,7alpha-Dihydroxy-5beta-cholest-24-enoyl-CoA <=> (24R,25R)-3alpha,7alpha,24-Trihydroxy-5beta-cholestanoyl-CoA. (24E)-3alpha,7alpha-Dihydroxy-5beta-cholest-24-enoyl-CoA + H2O <=> (24R,25R)-3alpha,7alpha,24-Trihydroxy-5beta-cholestanoyl-CoA (R04809, EC 4.2.1.107). Catalysed by (3R)-3-hydroxyacyl-CoA dehydrogenase / 3a,7a,12a-trihydroxy-5b-cholest-24-enoyl-CoA hydratase / enoyl-CoA hydratase 2: Mfe2.
(7) (24R,25R)-3alpha,7alpha,24-Trihydroxy-5beta-cholestanoyl-CoA <=> 3alpha,7alpha-Dihydroxy-5beta-24-oxocholestanoyl-CoA. (24R,25R)-3alpha,7alpha,24-Trihydroxy-5beta-cholestanoyl-CoA + NAD+ <=> 3alpha,7alpha-Dihydroxy-5beta-24-oxocholestanoyl-CoA + NADH + H+ (R04810, EC 1.1.1.-). Catalysed by (3R)-3-hydroxyacyl-CoA dehydrogenase / 3a,7a,12a-trihydroxy-5b-cholest-24-enoyl-CoA hydratase / enoyl-CoA hydratase 2: Mfe2.
(8) 3alpha,7alpha-Dihydroxy-5beta-24-oxocholestanoyl-CoA <=> Chenodeoxycholoyl-CoA. Propanoyl-CoA + Chenodeoxycholoyl-CoA <=> CoA + 3alpha,7alpha-Dihydroxy-5beta-24-oxocholestanoyl-CoA (R04811, EC 2.3.1.176). Catalysed by sterol carrier protein 2: ScpX.

[Reaction sequence 65 (genes listed for only part of it)]
(1) L-Glutamyl-tRNA(Glu) <=> (S)-4-Amino-5-oxopentanoate. Reaction R04109. No gene is listed for this step.
(2) (S)-4-Amino-5-oxopentanoate <=> 5-Aminolevulinate. Reaction R02272. No gene is listed for this step.
(3) 5-Aminolevulinate <=> Porphobilinogen. Reaction R00036 (Pbgs), as in step 2 of reaction sequence 14.
(4) Porphobilinogen <=> Hydroxymethylbilane. Reaction R00084 (Hmbs), as in step 3 of reaction sequence 14.
(5) Hydroxymethylbilane <=> Uroporphyrinogen III. Reaction R03165 (100572983), as in step 4 of reaction sequence 14.
(6) Uroporphyrinogen III <=> Coproporphyrinogen III. Reaction R03197 (Urod), as in step 5 of reaction sequence 14.
(7) Coproporphyrinogen III <=> Coproporphyrin III. Coproporphyrinogen III + 3 Oxygen <=> Coproporphyrin III + 3 Hydrogen peroxide (R04178, EC 1.3.3.15). Catalysed by protoporphyrinogen/coproporphyrinogen III oxidase: Ppox.
(8) Coproporphyrin III <=> Fe-coproporphyrin III. Fe-coproporphyrin III + 2 H+ <=> Coproporphyrin III + Fe2+ (R11329, EC 4.99.1.9). Catalysed by protoporphyrin/coproporphyrin ferrochelatase: FeCH.
(9) Fe-coproporphyrin III <=> Heme. Reaction R11522. No gene is listed for this step.

[Reaction sequence 66 (genes listed for only part of it)]
(1) trans,trans-Farnesyl diphosphate <=> (2E,6E)-Farnesol. Reaction R08144. No gene is listed for this step.
(2) (2E,6E)-Farnesol <=> 2-trans,6-trans-Farnesal. (2E,6E)-Farnesol + NADP+ <=> 2-trans,6-trans-Farnesal + NADPH + H+ (R03264, EC 1.1.1.216). Catalysed by NADP+-dependent farnesol dehydrogenase: 100159964, 100160714, 100160733, 100162026, 100162229, 100164304, 100166294, 100168880, 100169616, 100301633, 100571213.
(3) 2-trans,6-trans-Farnesal <=> Farnesoic acid. 2-trans,6-trans-Farnesal + NAD+ + H2O <=> Farnesoic acid + NADH + H+ (R08146, EC 1.2.1.3). Catalysed by aldehyde dehydrogenase (NAD+): 100162800, 100164885, Aldh-III (100168209), Aldh (100169093), 100572734.
(4) Farnesoic acid <=> Methyl farnesoate. Farnesoic acid + S-Adenosyl-L-methionine <=> Methyl farnesoate + S-Adenosyl-L-homocysteine (R08147, EC 2.1.1.325). Catalysed by juvenile hormone-III synthase: 100160278, Jhamt (100166857), 100569254, 100572117.
(5) Methyl farnesoate <=> Juvenile hormone III. Methyl farnesoate + [Reduced NADPH---hemoprotein reductase] + Oxygen <=> Juvenile hormone III + [Oxidized NADPH---hemoprotein reductase] + H2O (R08148, EC 1.14.14.127). Catalysed by methyl farnesoate epoxidase / farnesoate epoxidase: 100160402, 100162751, 100169165.
(6) From the product of step 3: Farnesoic acid <=> Juvenile hormone III acid. Farnesoic acid + [Reduced NADPH---hemoprotein reductase] + Oxygen <=> Juvenile hormone III acid + [Oxidized NADPH---hemoprotein reductase] + H2O (R10925, EC 1.14.14.128). Catalysed by methyl farnesoate epoxidase / farnesoate epoxidase: 100160402, 100162751, 100169165.
(7) Juvenile hormone III acid <=> Juvenile hormone III. Juvenile hormone III acid + S-Adenosyl-L-methionine <=> Juvenile hormone III + S-Adenosyl-L-homocysteine (R08151, EC 2.1.1.325). Catalysed by juvenile hormone-III synthase: 100160278, Jhamt, 100569254, 100572117.

[Reaction sequence 67 (genes listed for only part of it)]
(1) (GlcNAc)3 (Man)5 (Asn)1 <=> (GlcNAc)3 (Man)3 (Asn)1. G00013 + 2 H2O <=> G00014 + 2 alpha-D-Mannose (R05984, EC 3.2.1.114). Catalysed by alpha-mannosidase II: alpha-Man-IIa (100169064).
(2) (GlcNAc)3 (Man)3 (Asn)1 <=> (GlcNAc)4 (Man)3 (Asn)1. UDP-N-acetyl-D-glucosamine + G00014 <=> UDP + G00015 (R05985, EC 2.4.1.143). Catalysed by alpha-1,6-mannosyl-glycoprotein beta-1,2-N-acetylglucosaminyltransferase: 100159651, 100571720.
(3) (GlcNAc)4 (Man)3 (Asn)1 <=> (GlcNAc)5 (Man)3 (Asn)1. Reaction R05986. No gene is listed for this step.
(4) From the product of step 2: (GlcNAc)4 (Man)3 (Asn)1 <=> (GlcNAc)5 (Man)3 (Asn)1. UDP-N-acetyl-D-glucosamine + G00015 <=> UDP + G00020 (R05987, EC 2.4.1.145). Catalysed by alpha-1,3-mannosylglycoprotein beta-1,4-N-acetylglucosaminyltransferase A/B: 100162885, 100169612.
(5) (GlcNAc)5 (Man)3 (Asn)1 <=> (GlcNAc)6 (Man)3 (Asn)1. Reaction R05991. No gene is listed for this step.
(6) (GlcNAc)6 (Man)3 (Asn)1 <=> (GlcNAc)7 (Man)3 (Asn)1. Reaction R05992. No gene is listed for this step.
(7) From the product of step 2: (GlcNAc)4 (Man)3 (Asn)1 <=> Core fucose. GDP-L-fucose + G00015 <=> GDP + Core fucose (R05988, EC 2.4.1.68). Catalysed by glycoprotein 6-alpha-L-fucosyltransferase: 100160201, 100163054, 100166386, 100166412, 100166593, 100166919, 100168928, 100169218.
(8) Core fucose <=> (Gal)2 (GlcNAc)4 (LFuc)1 (Man)3 (Asn)1. 2 UDP-D-galactose + Core fucose <=> 2 UDP + G00017 (R05989, EC 2.4.1.38). Catalysed by beta-1,4-galactosyltransferase 1: NV135 (100302475).
(9) (Gal)2 (GlcNAc)4 (LFuc)1 (Man)3 (Asn)1 <=> DS 3. Reaction R05990. No gene is listed for this step.

[Reaction sequence 68 (genes listed for only part of it)]
(1) L-Tryptophan <=> L-Formylkynurenine. L-Tryptophan + Oxygen <=> L-Formylkynurenine (R00678, EC 1.13.11.11). Catalysed by tryptophan 2,3-dioxygenase: 100159695.
(2) L-Formylkynurenine <=> L-Kynurenine. L-Formylkynurenine + H2O <=> Formate + L-Kynurenine (R01959, EC 3.5.1.9). Catalysed by arylformamidase: KFase (100572435).
(3) L-Kynurenine <=> 3-Hydroxy-L-kynurenine. L-Kynurenine + Oxygen + NADPH + H+ <=> 3-Hydroxy-L-kynurenine + NADP+ + H2O (R01960, EC 1.14.13.9). Catalysed by kynurenine 3-monooxygenase: cn (100166533).
(4) 3-Hydroxy-L-kynurenine <=> 3-Hydroxyanthranilate. Reaction R02668. No gene is listed for this step.
(5) 3-Hydroxyanthranilate <=> 2-Amino-3-carboxymuconate semialdehyde. Reaction R02665. No gene is listed for this step.
(6) 2-Amino-3-carboxymuconate semialdehyde <=> Quinolinate. Quinolinate + H2O <=> 2-Amino-3-carboxymuconate semialdehyde (R04293). Non-enzymatic.
(7) Quinolinate <=> Nicotinate D-ribonucleotide. Reaction R03348. No gene is listed for this step.
(8) Nicotinate D-ribonucleotide <=> Deamino-NAD+. ATP + Nicotinate D-ribonucleotide <=> Diphosphate + Deamino-NAD+ (R03005, EC 2.7.7.1, 2.7.7.18). Catalysed by nicotinamide mononucleotide adenylyltransferase: Nmnat (100168929).
(9) Deamino-NAD+ <=> NAD+. ATP + Deamino-NAD+ + L-Glutamine + H2O <=> AMP + Diphosphate + NAD+ + L-Glutamate (R00257, EC 6.3.5.1). Catalysed by NAD+ synthase (glutamine-hydrolysing): Nadsyn (100164528).

[Reaction sequence 69]
(1) Octanoyl-[acp] <=> [Lipoyl-carrier protein E2]-N6-octanoyl-L-lysine. Octanoyl-[acp] + Lipoyl-carrier protein E2 <=> [Lipoyl-carrier protein E2]-N6-octanoyl-L-lysine + Acyl-carrier protein (R12427, EC 2.3.1.181). Catalysed by lipoyltransferase 1: Lipt1.
(2) [Lipoyl-carrier protein E2]-N6-octanoyl-L-lysine <=> Enzyme N6-(dihydrolipoyl)lysine. [Lipoyl-carrier protein E2]-N6-octanoyl-L-lysine + [Fe-S] cluster scaffold protein carrying a [4Fe-4S]2+ cluster + 2 S-Adenosyl-L-methionine + 2 Reduced [2Fe-2S] ferredoxin + 8 H+ <=> Enzyme N6-(dihydrolipoyl)lysine + [Fe-S] cluster scaffold protein + 2 Hydrogen sulfide + 4 Fe2+ + 2 L-Methionine + 2 5'-Deoxyadenosine + 2 Oxidized [2Fe-2S] ferredoxin (R12423, EC 2.8.1.8). Catalysed by lipoyl synthase: Las.
(3) From the substrate of step 1: Octanoyl-[acp] <=> [Glycine cleavage system H]-N6-octanoyl-L-lysine. Reaction R12428 (Lipt2), as in step 1 of reaction sequence 49.
(4) [Glycine cleavage system H]-N6-octanoyl-L-lysine <=> Dihydrolipoylprotein. Reaction R12424 (Las), as in step 2 of reaction sequence 49.

[Reaction sequence 70 (genes listed for only part of it)]
(1) 1D-myo-Inositol 1,3,4,5-tetrakisphosphate <=> 1D-myo-Inositol 1,3,4-trisphosphate. 1D-myo-Inositol 1,3,4,5-tetrakisphosphate + H2O <=> 1D-myo-Inositol 1,3,4-trisphosphate + Orthophosphate (R03430, EC 3.1.3.56). Catalysed by inositol polyphosphate 5-phosphatase INPP5A: 5PtaseI (100164713); inositol polyphosphate 5-phosphatase INPP5J/K: 100164453.
(2) 1D-myo-Inositol 1,3,4-trisphosphate <=> D-myo-Inositol 3,4-bisphosphate. 1D-myo-Inositol 1,3,4-trisphosphate + H2O <=> D-myo-Inositol 3,4-bisphosphate + Orthophosphate (R03427, EC 3.1.3.57). Catalysed by inositol polyphosphate 1-phosphatase: Ipp (100162683), 103308779.
(3) D-myo-Inositol 3,4-bisphosphate <=> 1D-myo-Inositol 3-phosphate. Reaction R04372. No gene is listed for this step.
(4) 1D-myo-Inositol 3-phosphate <=> myo-Inositol. 1D-myo-Inositol 3-phosphate + H2O <=> myo-Inositol + Orthophosphate (R01187, EC 3.1.3.25). Catalysed by myo-inositol-1(or 4)-monophosphatase: 100168304, 100169259.

[Reaction sequence 71 (genes listed for only part of it)]
(1) L-Tyrosine <=> 3,4-Dihydroxy-L-phenylalanine. Tetrahydrobiopterin + L-Tyrosine + Oxygen <=> 3,4-Dihydroxy-L-phenylalanine + Dihydrobiopterin + H2O (R01815, EC 1.14.16.2). Catalysed by tyrosine 3-monooxygenase: ple (100167369).
(2) 3,4-Dihydroxy-L-phenylalanine <=> Dopamine. 3,4-Dihydroxy-L-phenylalanine <=> Dopamine + CO2 (R02080, EC 4.1.1.28). Catalysed by aromatic-L-amino-acid/L-tryptophan decarboxylase: 100160466, Ddc (100168964).
(3) Dopamine <=> L-Noradrenaline. Dopamine + 2 Ascorbate + Oxygen <=> L-Noradrenaline + 2 Monodehydroascorbate + H2O (R02535, EC 1.14.17.1). Catalysed by dopamine beta-monooxygenase: 100166363.
(4) L-Noradrenaline <=> L-Adrenaline. Reaction R02533. No gene is listed for this step.

[Reaction sequence 72 (genes listed for only part of it)]
(1) Keratan sulfate <=> (Gal)2 (GlcNAc)2 (S)3. Reaction R07805. No gene is listed for this step.
(2) (Gal)2 (GlcNAc)2 (S)3 <=> (Gal)2 (GlcNAc)2 (S)2. Reaction R07806. No gene is listed for this step.

This pathway is Metabolic pathways - Acyrthosiphon pisum (pea aphid).
KEGG pathway api01100
